Metabolic pathways - Brevundimonas sp. NIBR11 (part 1 of 6)
KEGG pathway bren01100
Organism: Brevundimonas sp. NIBR11 (Prokaryotes > Bacteria > Alphaproteobacteria > Brevundimonas)
Genes are placed on KEGG's reference pathway by orthology. The organism may not use every step.
Only part of this genome's gene assignments is listed here.
Class: Pathway map

[Fatty acid biosynthesis, elongation (module M00083, complete in this genome)]
Step 1: Acetyl-[acyl-carrier protein] + Malonyl-[acyl-carrier protein] <=> Acetoacetyl-[acp]. Acetyl-[acyl-carrier protein] + Malonyl-[acyl-carrier protein] <=> Acetoacetyl-[acp] + CO2 + Acyl-carrier protein (R04355, EC 2.3.1.179, 2.3.1.41). Catalysed by 3-oxoacyl-[acyl-carrier-protein] synthase I: fabB (KKHFBJBL_02640); 3-oxoacyl-[acyl-carrier-protein] synthase II: fabF (KKHFBJBL_01826).
Step 2: Acetoacetyl-[acp] <=> (3R)-3-Hydroxybutanoyl-[acyl-carrier protein]. (3R)-3-Hydroxybutanoyl-[acyl-carrier protein] + NADP+ <=> Acetoacetyl-[acp] + NADPH + H+ (R04533, EC 1.1.1.100). Catalysed by 3-oxoacyl-[acyl-carrier protein] reductase: fabG_3 (KKHFBJBL_01828), bdcA (KKHFBJBL_01886), fabG_6 (KKHFBJBL_03082).
Step 3: (3R)-3-Hydroxybutanoyl-[acyl-carrier protein] <=> But-2-enoyl-[acyl-carrier protein]. (3R)-3-Hydroxybutanoyl-[acyl-carrier protein] <=> But-2-enoyl-[acyl-carrier protein] + H2O (R04428, EC 4.2.1.59). Catalysed by 3-hydroxyacyl-[acyl-carrier protein] dehydratase / trans-2-decenoyl-[acyl-carrier protein] isomerase: fabA (KKHFBJBL_02641); 3-hydroxyacyl-[acyl-carrier-protein] dehydratase: fabZ (KKHFBJBL_01422).
Step 4: But-2-enoyl-[acyl-carrier protein] <=> Butyryl-[acp]. Butyryl-[acp] + NAD+ <=> But-2-enoyl-[acyl-carrier protein] + NADH + H+ (R04429, EC 1.3.1.9). Catalysed by enoyl-[acyl-carrier protein] reductase I: fabI (KKHFBJBL_02639). Alternatively: Butyryl-[acp] + NADP+ <=> But-2-enoyl-[acyl-carrier protein] + NADPH + H+ (R04430, EC 1.3.1.10). Catalysed by enoyl-[acyl-carrier protein] reductase I: fabI.
Step 5: Butyryl-[acp] + Malonyl-[acyl-carrier protein] <=> 3-Oxohexanoyl-[acp]. Butyryl-[acp] + Malonyl-[acyl-carrier protein] <=> 3-Oxohexanoyl-[acp] + CO2 + Acyl-carrier protein (R04952, EC 2.3.1.179, 2.3.1.41). Catalysed by 3-oxoacyl-[acyl-carrier-protein] synthase I: fabB; 3-oxoacyl-[acyl-carrier-protein] synthase II: fabF.
Step 6: 3-Oxohexanoyl-[acp] <=> (3R)-3-Hydroxyhexanoyl-[acyl-carrier protein]. (3R)-3-Hydroxyhexanoyl-[acyl-carrier protein] + NADP+ <=> 3-Oxohexanoyl-[acp] + NADPH + H+ (R04953, EC 1.1.1.100). Catalysed by 3-oxoacyl-[acyl-carrier protein] reductase: fabG_3, bdcA, fabG_6.
Step 7: (3R)-3-Hydroxyhexanoyl-[acyl-carrier protein] <=> trans-Hex-2-enoyl-[acp]. (3R)-3-Hydroxyhexanoyl-[acyl-carrier protein] <=> trans-Hex-2-enoyl-[acp] + H2O (R04954, EC 4.2.1.59). Catalysed by 3-hydroxyacyl-[acyl-carrier protein] dehydratase / trans-2-decenoyl-[acyl-carrier protein] isomerase: fabA; 3-hydroxyacyl-[acyl-carrier-protein] dehydratase: fabZ.
Step 8: trans-Hex-2-enoyl-[acp] <=> Hexanoyl-[acp]. Hexanoyl-[acp] + NAD+ <=> trans-Hex-2-enoyl-[acp] + NADH + H+ (R04955, EC 1.3.1.9). Catalysed by enoyl-[acyl-carrier protein] reductase I: fabI. Alternatively: Hexanoyl-[acp] + NADP+ <=> trans-Hex-2-enoyl-[acp] + NADPH + H+ (R04956, EC 1.3.1.10). Catalysed by enoyl-[acyl-carrier protein] reductase I: fabI.
Step 9: Hexanoyl-[acp] + Malonyl-[acyl-carrier protein] <=> 3-Oxooctanoyl-[acp]. Hexanoyl-[acp] + Malonyl-[acyl-carrier protein] <=> 3-Oxooctanoyl-[acp] + CO2 + Acyl-carrier protein (R04957, EC 2.3.1.179, 2.3.1.41). Catalysed by 3-oxoacyl-[acyl-carrier-protein] synthase I: fabB; 3-oxoacyl-[acyl-carrier-protein] synthase II: fabF.
Step 10: 3-Oxooctanoyl-[acp] <=> (3R)-3-Hydroxyoctanoyl-[acyl-carrier protein]. (3R)-3-Hydroxyoctanoyl-[acyl-carrier protein] + NADP+ <=> 3-Oxooctanoyl-[acp] + NADPH + H+ (R04536, EC 1.1.1.100). Catalysed by 3-oxoacyl-[acyl-carrier protein] reductase: fabG_3, bdcA, fabG_6.
Step 11: (3R)-3-Hydroxyoctanoyl-[acyl-carrier protein] <=> trans-Oct-2-enoyl-[acp]. (3R)-3-Hydroxyoctanoyl-[acyl-carrier protein] <=> trans-Oct-2-enoyl-[acp] + H2O (R04537, EC 4.2.1.59). Catalysed by 3-hydroxyacyl-[acyl-carrier protein] dehydratase / trans-2-decenoyl-[acyl-carrier protein] isomerase: fabA; 3-hydroxyacyl-[acyl-carrier-protein] dehydratase: fabZ.
Step 12: trans-Oct-2-enoyl-[acp] <=> Octanoyl-[acp]. Octanoyl-[acp] + NAD+ <=> trans-Oct-2-enoyl-[acp] + NADH + H+ (R04958, EC 1.3.1.9). Catalysed by enoyl-[acyl-carrier protein] reductase I: fabI. Alternatively: Octanoyl-[acp] + NADP+ <=> trans-Oct-2-enoyl-[acp] + NADPH + H+ (R04959, EC 1.3.1.10). Catalysed by enoyl-[acyl-carrier protein] reductase I: fabI.
Step 13: Octanoyl-[acp] + Malonyl-[acyl-carrier protein] <=> 3-Oxodecanoyl-[acp]. Octanoyl-[acp] + Malonyl-[acyl-carrier protein] <=> 3-Oxodecanoyl-[acp] + CO2 + Acyl-carrier protein (R04960, EC 2.3.1.179, 2.3.1.41). Catalysed by 3-oxoacyl-[acyl-carrier-protein] synthase I: fabB; 3-oxoacyl-[acyl-carrier-protein] synthase II: fabF.
Step 14: 3-Oxodecanoyl-[acp] <=> (3R)-3-Hydroxydecanoyl-[acyl-carrier protein]. (3R)-3-Hydroxydecanoyl-[acyl-carrier protein] + NADP+ <=> 3-Oxodecanoyl-[acp] + NADPH (R04534, EC 1.1.1.100). Catalysed by 3-oxoacyl-[acyl-carrier protein] reductase: fabG_3, bdcA, fabG_6.
Step 15: (3R)-3-Hydroxydecanoyl-[acyl-carrier protein] <=> trans-Dec-2-enoyl-[acp]. (3R)-3-Hydroxydecanoyl-[acyl-carrier protein] <=> trans-Dec-2-enoyl-[acp] + H2O (R04535, EC 4.2.1.59). Catalysed by 3-hydroxyacyl-[acyl-carrier protein] dehydratase / trans-2-decenoyl-[acyl-carrier protein] isomerase: fabA; 3-hydroxyacyl-[acyl-carrier-protein] dehydratase: fabZ.
Step 16: trans-Dec-2-enoyl-[acp] <=> Decanoyl-[acp]. Decanoyl-[acp] + NAD+ <=> trans-Dec-2-enoyl-[acp] + NADH + H+ (R04961, EC 1.3.1.9). Catalysed by enoyl-[acyl-carrier protein] reductase I: fabI. Alternatively: Decanoyl-[acp] + NADP+ <=> trans-Dec-2-enoyl-[acp] + NADPH + H+ (R04962, EC 1.3.1.10). Catalysed by enoyl-[acyl-carrier protein] reductase I: fabI.
Step 17: Decanoyl-[acp] + Malonyl-[acyl-carrier protein] <=> 3-Oxododecanoyl-[acp]. Decanoyl-[acp] + Malonyl-[acyl-carrier protein] <=> 3-Oxododecanoyl-[acp] + CO2 + Acyl-carrier protein (R04963, EC 2.3.1.179, 2.3.1.41). Catalysed by 3-oxoacyl-[acyl-carrier-protein] synthase I: fabB; 3-oxoacyl-[acyl-carrier-protein] synthase II: fabF.
Step 18: 3-Oxododecanoyl-[acp] <=> (3R)-3-Hydroxydodecanoyl-[acyl-carrier protein]. (3R)-3-Hydroxydodecanoyl-[acyl-carrier protein] + NADP+ <=> 3-Oxododecanoyl-[acp] + NADPH + H+ (R04964, EC 1.1.1.100). Catalysed by 3-oxoacyl-[acyl-carrier protein] reductase: fabG_3, bdcA, fabG_6.
Step 19: (3R)-3-Hydroxydodecanoyl-[acyl-carrier protein] <=> trans-Dodec-2-enoyl-[acp]. (3R)-3-Hydroxydodecanoyl-[acyl-carrier protein] <=> trans-Dodec-2-enoyl-[acp] + H2O (R04965, EC 4.2.1.59). Catalysed by 3-hydroxyacyl-[acyl-carrier protein] dehydratase / trans-2-decenoyl-[acyl-carrier protein] isomerase: fabA; 3-hydroxyacyl-[acyl-carrier-protein] dehydratase: fabZ.
Step 20: trans-Dodec-2-enoyl-[acp] <=> Dodecanoyl-[acyl-carrier protein]. Dodecanoyl-[acyl-carrier protein] + NAD+ <=> trans-Dodec-2-enoyl-[acp] + NADH + H+ (R04724, EC 1.3.1.9). Catalysed by enoyl-[acyl-carrier protein] reductase I: fabI. Alternatively: Dodecanoyl-[acyl-carrier protein] + NADP+ <=> trans-Dodec-2-enoyl-[acp] + NADPH + H+ (R04725, EC 1.3.1.10). Catalysed by enoyl-[acyl-carrier protein] reductase I: fabI.
Step 21: Dodecanoyl-[acyl-carrier protein] + Malonyl-[acyl-carrier protein] <=> 3-Oxotetradecanoyl-[acp]. Dodecanoyl-[acyl-carrier protein] + Malonyl-[acyl-carrier protein] <=> 3-Oxotetradecanoyl-[acp] + CO2 + Acyl-carrier protein (R04726, EC 2.3.1.179, 2.3.1.41). Catalysed by 3-oxoacyl-[acyl-carrier-protein] synthase I: fabB; 3-oxoacyl-[acyl-carrier-protein] synthase II: fabF.
Step 22: 3-Oxotetradecanoyl-[acp] <=> (3R)-3-Hydroxytetradecanoyl-[acyl-carrier protein]. (3R)-3-Hydroxytetradecanoyl-[acyl-carrier protein] + NADP+ <=> 3-Oxotetradecanoyl-[acp] + NADPH + H+ (R04566, EC 1.1.1.100). Catalysed by 3-oxoacyl-[acyl-carrier protein] reductase: fabG_3, bdcA, fabG_6.
Step 23: (3R)-3-Hydroxytetradecanoyl-[acyl-carrier protein] <=> trans-Tetradec-2-enoyl-[acp]. (3R)-3-Hydroxytetradecanoyl-[acyl-carrier protein] <=> trans-Tetradec-2-enoyl-[acp] + H2O (R04568, EC 4.2.1.59). Catalysed by 3-hydroxyacyl-[acyl-carrier protein] dehydratase / trans-2-decenoyl-[acyl-carrier protein] isomerase: fabA; 3-hydroxyacyl-[acyl-carrier-protein] dehydratase: fabZ.
Step 24: trans-Tetradec-2-enoyl-[acp] <=> Tetradecanoyl-[acp]. Tetradecanoyl-[acp] + NAD+ <=> trans-Tetradec-2-enoyl-[acp] + NADH + H+ (R04966, EC 1.3.1.9). Catalysed by enoyl-[acyl-carrier protein] reductase I: fabI. Alternatively: Tetradecanoyl-[acp] + NADP+ <=> trans-Tetradec-2-enoyl-[acp] + NADPH + H+ (R04967, EC 1.3.1.10). Catalysed by enoyl-[acyl-carrier protein] reductase I: fabI.
Step 25: Tetradecanoyl-[acp] + Malonyl-[acyl-carrier protein] <=> 3-Oxohexadecanoyl-[acp]. Tetradecanoyl-[acp] + Malonyl-[acyl-carrier protein] <=> 3-Oxohexadecanoyl-[acp] + CO2 + Acyl-carrier protein (R04968, EC 2.3.1.179, 2.3.1.41). Catalysed by 3-oxoacyl-[acyl-carrier-protein] synthase I: fabB; 3-oxoacyl-[acyl-carrier-protein] synthase II: fabF.
Step 26: 3-Oxohexadecanoyl-[acp] <=> (3R)-3-Hydroxypalmitoyl-[acyl-carrier protein]. (3R)-3-Hydroxypalmitoyl-[acyl-carrier protein] + NADP+ <=> 3-Oxohexadecanoyl-[acp] + NADPH + H+ (R04543, EC 1.1.1.100). Catalysed by 3-oxoacyl-[acyl-carrier protein] reductase: fabG_3, bdcA, fabG_6.
Step 27: (3R)-3-Hydroxypalmitoyl-[acyl-carrier protein] <=> trans-Hexadec-2-enoyl-[acp]. (3R)-3-Hydroxypalmitoyl-[acyl-carrier protein] <=> trans-Hexadec-2-enoyl-[acp] + H2O (R04544, EC 4.2.1.59). Catalysed by 3-hydroxyacyl-[acyl-carrier protein] dehydratase / trans-2-decenoyl-[acyl-carrier protein] isomerase: fabA; 3-hydroxyacyl-[acyl-carrier-protein] dehydratase: fabZ.
Step 28: trans-Hexadec-2-enoyl-[acp] <=> Hexadecanoyl-[acp]. Hexadecanoyl-[acp] + NAD+ <=> trans-Hexadec-2-enoyl-[acp] + NADH + H+ (R04969, EC 1.3.1.9). Catalysed by enoyl-[acyl-carrier protein] reductase I: fabI. Alternatively: Hexadecanoyl-[acp] + NADP+ <=> trans-Hexadec-2-enoyl-[acp] + NADPH + H+ (R04970, EC 1.3.1.10). Catalysed by enoyl-[acyl-carrier protein] reductase I: fabI.

[beta-Oxidation (module M00087, complete in this genome)]
Step 1: Palmitoyl-CoA <=> trans-Hexadec-2-enoyl-CoA. Palmitoyl-CoA + FAD <=> trans-Hexadec-2-enoyl-CoA + FADH2 (R01279, EC 1.3.8.7, 1.3.8.8). Catalysed by acyl-CoA dehydrogenase: carC (KKHFBJBL_00380), bbsG (KKHFBJBL_01693); long-chain-acyl-CoA dehydrogenase: mmgC (KKHFBJBL_02468).
Step 2: trans-Hexadec-2-enoyl-CoA <=> (S)-3-Hydroxyhexadecanoyl-CoA. (S)-3-Hydroxyhexadecanoyl-CoA <=> trans-Hexadec-2-enoyl-CoA + H2O (R04738, EC 4.2.1.17). Catalysed by 3-hydroxyacyl-CoA dehydrogenase / enoyl-CoA hydratase / 3-hydroxybutyryl-CoA epimerase: fadJ (KKHFBJBL_02615).
Step 3: (S)-3-Hydroxyhexadecanoyl-CoA <=> 3-Oxopalmitoyl-CoA. (S)-3-Hydroxyhexadecanoyl-CoA + NAD+ <=> 3-Oxopalmitoyl-CoA + NADH + H+ (R04737, EC 1.1.1.35). Catalysed by 3-hydroxyacyl-CoA dehydrogenase / enoyl-CoA hydratase / 3-hydroxybutyryl-CoA epimerase: fadJ.
Step 4: 3-Oxopalmitoyl-CoA <=> Tetradecanoyl-CoA + Acetyl-CoA. Tetradecanoyl-CoA + Acetyl-CoA <=> CoA + 3-Oxopalmitoyl-CoA (R03991, EC 2.3.1.16). Catalysed by acetyl-CoA acyltransferase: fadA_1 (KKHFBJBL_00101).
Step 5: Tetradecanoyl-CoA <=> trans-Tetradec-2-enoyl-CoA. Tetradecanoyl-CoA + FAD <=> trans-Tetradec-2-enoyl-CoA + FADH2 (R03990, EC 1.3.8.7, 1.3.8.8). Catalysed by acyl-CoA dehydrogenase: carC, bbsG; long-chain-acyl-CoA dehydrogenase: mmgC.
Step 6: trans-Tetradec-2-enoyl-CoA <=> (S)-3-Hydroxytetradecanoyl-CoA. (S)-3-Hydroxytetradecanoyl-CoA <=> trans-Tetradec-2-enoyl-CoA + H2O (R04740, EC 4.2.1.17). Catalysed by 3-hydroxyacyl-CoA dehydrogenase / enoyl-CoA hydratase / 3-hydroxybutyryl-CoA epimerase: fadJ.
Step 7: (S)-3-Hydroxytetradecanoyl-CoA <=> 3-Oxotetradecanoyl-CoA. (S)-3-Hydroxytetradecanoyl-CoA + NAD+ <=> 3-Oxotetradecanoyl-CoA + NADH (R04739, EC 1.1.1.35). Catalysed by 3-hydroxyacyl-CoA dehydrogenase / enoyl-CoA hydratase / 3-hydroxybutyryl-CoA epimerase: fadJ.
Step 8: 3-Oxotetradecanoyl-CoA <=> Lauroyl-CoA + Acetyl-CoA. Lauroyl-CoA + Acetyl-CoA <=> CoA + 3-Oxotetradecanoyl-CoA (R03858, EC 2.3.1.16). Catalysed by acetyl-CoA acyltransferase: fadA_1.
Step 9: Lauroyl-CoA <=> 2-trans-Dodecenoyl-CoA. Lauroyl-CoA + FAD <=> 2-trans-Dodecenoyl-CoA + FADH2 (R03857, EC 1.3.8.7, 1.3.8.8). Catalysed by acyl-CoA dehydrogenase: carC, bbsG; long-chain-acyl-CoA dehydrogenase: mmgC.
Step 10: 2-trans-Dodecenoyl-CoA <=> (S)-3-Hydroxydodecanoyl-CoA. (S)-3-Hydroxydodecanoyl-CoA <=> 2-trans-Dodecenoyl-CoA + H2O (R04170, EC 4.2.1.17). Catalysed by 3-hydroxyacyl-CoA dehydrogenase / enoyl-CoA hydratase / 3-hydroxybutyryl-CoA epimerase: fadJ.
Step 11: (S)-3-Hydroxydodecanoyl-CoA <=> 3-Oxododecanoyl-CoA. (S)-3-Hydroxydodecanoyl-CoA + NAD+ <=> 3-Oxododecanoyl-CoA + NADH + H+ (R04741, EC 1.1.1.35). Catalysed by 3-hydroxyacyl-CoA dehydrogenase / enoyl-CoA hydratase / 3-hydroxybutyryl-CoA epimerase: fadJ.
Step 12: 3-Oxododecanoyl-CoA <=> Decanoyl-CoA + Acetyl-CoA. Decanoyl-CoA + Acetyl-CoA <=> CoA + 3-Oxododecanoyl-CoA (R04742, EC 2.3.1.16). Catalysed by acetyl-CoA acyltransferase: fadA_1.
Step 13: Decanoyl-CoA <=> trans-Dec-2-enoyl-CoA. Decanoyl-CoA + FAD <=> trans-Dec-2-enoyl-CoA + FADH2 (R04754, EC 1.3.8.7, 1.3.8.8). Catalysed by acyl-CoA dehydrogenase: carC, bbsG; long-chain-acyl-CoA dehydrogenase: mmgC.
Step 14: trans-Dec-2-enoyl-CoA <=> (S)-Hydroxydecanoyl-CoA. (S)-Hydroxydecanoyl-CoA <=> trans-Dec-2-enoyl-CoA + H2O (R04744, EC 4.2.1.17). Catalysed by 3-hydroxyacyl-CoA dehydrogenase / enoyl-CoA hydratase / 3-hydroxybutyryl-CoA epimerase: fadJ.
Step 15: (S)-Hydroxydecanoyl-CoA <=> 3-Oxodecanoyl-CoA. Reaction R04743.
Step 16: 3-Oxodecanoyl-CoA <=> Octanoyl-CoA + Acetyl-CoA. Octanoyl-CoA + Acetyl-CoA <=> CoA + 3-Oxodecanoyl-CoA (R03778, EC 2.3.1.16). Catalysed by acetyl-CoA acyltransferase: fadA_1.
Step 17: Octanoyl-CoA <=> trans-Oct-2-enoyl-CoA. Octanoyl-CoA + FAD <=> trans-Oct-2-enoyl-CoA + FADH2 (R03777, EC 1.3.8.7, 1.3.8.8). Catalysed by acyl-CoA dehydrogenase: carC, bbsG; long-chain-acyl-CoA dehydrogenase: mmgC.
Step 18: trans-Oct-2-enoyl-CoA <=> (S)-3-Hydroxyoctanoyl-CoA. (S)-3-Hydroxyoctanoyl-CoA <=> trans-Oct-2-enoyl-CoA + H2O (R04746, EC 4.2.1.17). Catalysed by 3-hydroxyacyl-CoA dehydrogenase / enoyl-CoA hydratase / 3-hydroxybutyryl-CoA epimerase: fadJ.
Step 19: (S)-3-Hydroxyoctanoyl-CoA <=> 3-Oxooctanoyl-CoA. (S)-3-Hydroxyoctanoyl-CoA + NAD+ <=> 3-Oxooctanoyl-CoA + NADH + H+ (R04745, EC 1.1.1.35). Catalysed by 3-hydroxyacyl-CoA dehydrogenase / enoyl-CoA hydratase / 3-hydroxybutyryl-CoA epimerase: fadJ.
Step 20: 3-Oxooctanoyl-CoA <=> Hexanoyl-CoA + Acetyl-CoA. Hexanoyl-CoA + Acetyl-CoA <=> CoA + 3-Oxooctanoyl-CoA (R04747, EC 2.3.1.16). Catalysed by acetyl-CoA acyltransferase: fadA_1.
Step 21: Hexanoyl-CoA <=> trans-Hex-2-enoyl-CoA. Hexanoyl-CoA + FAD <=> trans-Hex-2-enoyl-CoA + FADH2 (R04751, EC 1.3.8.7, 1.3.8.8). Catalysed by acyl-CoA dehydrogenase: carC, bbsG; long-chain-acyl-CoA dehydrogenase: mmgC.
Step 22: trans-Hex-2-enoyl-CoA <=> (S)-Hydroxyhexanoyl-CoA. (S)-Hydroxyhexanoyl-CoA <=> trans-Hex-2-enoyl-CoA + H2O (R04749, EC 4.2.1.17). Catalysed by 3-hydroxyacyl-CoA dehydrogenase / enoyl-CoA hydratase / 3-hydroxybutyryl-CoA epimerase: fadJ.
Step 23: (S)-Hydroxyhexanoyl-CoA <=> 3-Oxohexanoyl-CoA. (S)-Hydroxyhexanoyl-CoA + NAD+ <=> 3-Oxohexanoyl-CoA + NADH + H+ (R04748, EC 1.1.1.35). Catalysed by 3-hydroxyacyl-CoA dehydrogenase / enoyl-CoA hydratase / 3-hydroxybutyryl-CoA epimerase: fadJ.
Step 24: 3-Oxohexanoyl-CoA <=> Butanoyl-CoA + Acetyl-CoA. Acetyl-CoA + Butanoyl-CoA <=> CoA + 3-Oxohexanoyl-CoA (R01177, EC 2.3.1.16, 2.3.1.9). Catalysed by acetyl-CoA C-acetyltransferase: KKHFBJBL_00382, fadA_3 (KKHFBJBL_00389), thlA (KKHFBJBL_01131); acetyl-CoA acyltransferase: fadA_1.
Step 25: Butanoyl-CoA <=> Crotonoyl-CoA. Butanoyl-CoA + FAD <=> FADH2 + Crotonoyl-CoA (R01175, EC 1.3.8.7). Catalysed by acyl-CoA dehydrogenase: carC, bbsG.
Step 26: Crotonoyl-CoA <=> (S)-3-Hydroxybutanoyl-CoA. (S)-3-Hydroxybutanoyl-CoA <=> Crotonoyl-CoA + H2O (R03026, EC 4.2.1.17). Catalysed by 3-hydroxyacyl-CoA dehydrogenase / enoyl-CoA hydratase / 3-hydroxybutyryl-CoA epimerase: fadJ.
Step 27: (S)-3-Hydroxybutanoyl-CoA <=> Acetoacetyl-CoA. (S)-3-Hydroxybutanoyl-CoA + NAD+ <=> Acetoacetyl-CoA + NADH + H+ (R01975, EC 1.1.1.35). Catalysed by 3-hydroxyacyl-CoA dehydrogenase / enoyl-CoA hydratase / 3-hydroxybutyryl-CoA epimerase: fadJ.
Step 28: Acetoacetyl-CoA <=> Acetyl-CoA. 2 Acetyl-CoA <=> CoA + Acetoacetyl-CoA (R00238, EC 2.3.1.16, 2.3.1.9). Catalysed by acetyl-CoA C-acetyltransferase: KKHFBJBL_00382, fadA_3, thlA; acetyl-CoA acyltransferase: fadA_1.

[Valine/isoleucine biosynthesis, pyruvate => valine / 2-oxobutanoate => isoleucine (module M00019, complete in this genome)]
Step 1: Pyruvate <=> (S)-2-Acetolactate. (S)-2-Acetolactate + CO2 <=> 2 Pyruvate (R00226, EC 2.2.1.6). Catalysed by acetolactate synthase I/II/III large subunit: ilvG (KKHFBJBL_02245), ilvB1 (KKHFBJBL_02475).
Step 2: (S)-2-Acetolactate <=> 3-Hydroxy-3-methyl-2-oxobutanoic acid (R05071, EC 1.1.1.86). Catalysed by ketol-acid reductoisomerase: ilvC_1 (KKHFBJBL_01238), ilvC_2 (KKHFBJBL_02246).
Step 3: 3-Hydroxy-3-methyl-2-oxobutanoic acid => (R)-2,3-Dihydroxy-3-methylbutanoate. (R)-2,3-Dihydroxy-3-methylbutanoate + NADP+ <=> 3-Hydroxy-3-methyl-2-oxobutanoic acid + NADPH + H+ (R04440, EC 1.1.1.86). Catalysed by ketol-acid reductoisomerase: ilvC_1, ilvC_2.
Alternative to steps 2-3: (S)-2-Acetolactate => (R)-2,3-Dihydroxy-3-methylbutanoate. (R)-2,3-Dihydroxy-3-methylbutanoate + NADP+ <=> (S)-2-Acetolactate + NADPH + H+ (R04439, EC 1.1.1.86). Catalysed by ketol-acid reductoisomerase: ilvC_1, ilvC_2.
Step 4: (R)-2,3-Dihydroxy-3-methylbutanoate <=> 3-Methyl-2-oxobutanoic acid. (R)-2,3-Dihydroxy-3-methylbutanoate <=> 3-Methyl-2-oxobutanoic acid + H2O (R04441, EC 4.2.1.9). Catalysed by dihydroxy-acid dehydratase: ilvD (KKHFBJBL_02247).
Step 5: 3-Methyl-2-oxobutanoic acid <=> L-Valine. L-Valine + 2-Oxoglutarate <=> 3-Methyl-2-oxobutanoic acid + L-Glutamate (R01214, EC 2.6.1.42). Catalysed by branched-chain amino acid aminotransferase: ilvE (KKHFBJBL_02041).
Step 6: New starting compound: 2-Oxobutanoate <=> (S)-2-Aceto-2-hydroxybutanoate. Pyruvate + 2-Oxobutanoate <=> (S)-2-Aceto-2-hydroxybutanoate + CO2 (R08648, EC 2.2.1.6). Catalysed by acetolactate synthase I/II/III large subunit: ilvG, ilvB1.
Step 7: (S)-2-Aceto-2-hydroxybutanoate <=> (R)-3-Hydroxy-3-methyl-2-oxopentanoate (R05069, EC 1.1.1.86). Catalysed by ketol-acid reductoisomerase: ilvC_1, ilvC_2.
Step 8: (R)-3-Hydroxy-3-methyl-2-oxopentanoate => (R)-2,3-Dihydroxy-3-methylpentanoate. (R)-2,3-Dihydroxy-3-methylpentanoate + NADP+ <=> (R)-3-Hydroxy-3-methyl-2-oxopentanoate + NADPH + H+ (R05068, EC 1.1.1.86). Catalysed by ketol-acid reductoisomerase: ilvC_1, ilvC_2.
Step 9: (R)-2,3-Dihydroxy-3-methylpentanoate <=> (S)-3-Methyl-2-oxopentanoic acid. (R)-2,3-Dihydroxy-3-methylpentanoate <=> (S)-3-Methyl-2-oxopentanoic acid + H2O (R05070, EC 4.2.1.9). Catalysed by dihydroxy-acid dehydratase: ilvD.
Step 10: (S)-3-Methyl-2-oxopentanoic acid <=> L-Isoleucine. L-Isoleucine + 2-Oxoglutarate <=> (S)-3-Methyl-2-oxopentanoic acid + L-Glutamate (R02199, EC 2.6.1.42). Catalysed by branched-chain amino acid aminotransferase: ilvE.

[De novo purine biosynthesis, PRPP + glutamine => IMP (module M00048, complete in this genome)]
Step 1: 5-Phospho-alpha-D-ribose 1-diphosphate + L-Glutamine <=> 5-Phosphoribosylamine. 5-Phosphoribosylamine + Diphosphate + L-Glutamate <=> L-Glutamine + 5-Phospho-alpha-D-ribose 1-diphosphate + H2O (R01072, EC 2.4.2.14). Catalysed by amidophosphoribosyltransferase: purF (KKHFBJBL_01485).
Step 2: 5-Phosphoribosylamine <=> 5'-Phosphoribosylglycinamide. ATP + 5-Phosphoribosylamine + Glycine <=> ADP + Orthophosphate + 5'-Phosphoribosylglycinamide (R04144, EC 6.3.4.13). Catalysed by phosphoribosylamine---glycine ligase: purD (KKHFBJBL_01552).
Step 3: 5'-Phosphoribosylglycinamide <=> 5'-Phosphoribosyl-N-formylglycinamide. 10-Formyltetrahydrofolate + 5'-Phosphoribosylglycinamide <=> Tetrahydrofolate + 5'-Phosphoribosyl-N-formylglycinamide (R04325, EC 2.1.2.2). Catalysed by phosphoribosylglycinamide formyltransferase 1: purN (KKHFBJBL_01145).
Step 4: 5'-Phosphoribosyl-N-formylglycinamide <=> 2-(Formamido)-N1-(5'-phosphoribosyl)acetamidine. ATP + 5'-Phosphoribosyl-N-formylglycinamide + L-Glutamine + H2O <=> ADP + Orthophosphate + 2-(Formamido)-N1-(5'-phosphoribosyl)acetamidine + L-Glutamate (R04463, EC 6.3.5.3). Catalysed by phosphoribosylformylglycinamidine synthase subunit PurS: purS (KKHFBJBL_00520); phosphoribosylformylglycinamidine synthase subunit PurQ / glutaminase: purQ (KKHFBJBL_00517); phosphoribosylformylglycinamidine synthase subunit PurL: purL (KKHFBJBL_00513).
Step 5: 2-(Formamido)-N1-(5'-phosphoribosyl)acetamidine <=> Aminoimidazole ribotide. ATP + 2-(Formamido)-N1-(5'-phosphoribosyl)acetamidine <=> ADP + Orthophosphate + Aminoimidazole ribotide (R04208, EC 6.3.3.1). Catalysed by phosphoribosylformylglycinamidine cyclo-ligase: purM (KKHFBJBL_01147).
Step 6: Aminoimidazole ribotide <=> 5-Carboxyamino-1-(5-phospho-D-ribosyl)imidazole. ATP + Aminoimidazole ribotide + HCO3- <=> ADP + Orthophosphate + 5-Carboxyamino-1-(5-phospho-D-ribosyl)imidazole (R07404, EC 6.3.4.18). Catalysed by 5-(carboxyamino)imidazole ribonucleotide synthase: purK (KKHFBJBL_01099).
Step 7: 5-Carboxyamino-1-(5-phospho-D-ribosyl)imidazole <=> 1-(5-Phospho-D-ribosyl)-5-amino-4-imidazolecarboxylate (R07405, EC 5.4.99.18). Catalysed by 5-(carboxyamino)imidazole ribonucleotide mutase: purE (KKHFBJBL_01100).
Step 8: 1-(5-Phospho-D-ribosyl)-5-amino-4-imidazolecarboxylate <=> 1-(5'-Phosphoribosyl)-5-amino-4-(N-succinocarboxamide)-imidazole. ATP + 1-(5-Phospho-D-ribosyl)-5-amino-4-imidazolecarboxylate + L-Aspartate <=> ADP + Orthophosphate + 1-(5'-Phosphoribosyl)-5-amino-4-(N-succinocarboxamide)-imidazole (R04591, EC 6.3.2.6). Catalysed by phosphoribosylaminoimidazole-succinocarboxamide synthase: purC (KKHFBJBL_00521).
Step 9: 1-(5'-Phosphoribosyl)-5-amino-4-(N-succinocarboxamide)-imidazole <=> 1-(5'-Phosphoribosyl)-5-amino-4-imidazolecarboxamide. 1-(5'-Phosphoribosyl)-5-amino-4-(N-succinocarboxamide)-imidazole <=> Fumarate + 1-(5'-Phosphoribosyl)-5-amino-4-imidazolecarboxamide (R04559, EC 4.3.2.2). Catalysed by adenylosuccinate lyase: purB (KKHFBJBL_00526).
Step 10: 1-(5'-Phosphoribosyl)-5-amino-4-imidazolecarboxamide <=> 1-(5'-Phosphoribosyl)-5-formamido-4-imidazolecarboxamide. 10-Formyltetrahydrofolate + 1-(5'-Phosphoribosyl)-5-amino-4-imidazolecarboxamide <=> Tetrahydrofolate + 1-(5'-Phosphoribosyl)-5-formamido-4-imidazolecarboxamide (R04560, EC 2.1.2.3). Catalysed by phosphoribosylaminoimidazolecarboxamide formyltransferase / IMP cyclohydrolase: purH (KKHFBJBL_03041).
Step 11: 1-(5'-Phosphoribosyl)-5-formamido-4-imidazolecarboxamide <=> IMP. IMP + H2O <=> 1-(5'-Phosphoribosyl)-5-formamido-4-imidazolecarboxamide (R01127, EC 3.5.4.10). Catalysed by phosphoribosylaminoimidazolecarboxamide formyltransferase / IMP cyclohydrolase: purH.

[Histidine biosynthesis, PRPP => histidine (module M00026, complete in this genome)]
Step 1: 5-Phospho-alpha-D-ribose 1-diphosphate <=> 1-(5-Phospho-D-ribosyl)-ATP. 1-(5-Phospho-D-ribosyl)-ATP + Diphosphate <=> ATP + 5-Phospho-alpha-D-ribose 1-diphosphate (R01071, EC 2.4.2.17). Catalysed by ATP phosphoribosyltransferase: hisG (KKHFBJBL_02319).
Step 2: 1-(5-Phospho-D-ribosyl)-ATP <=> Phosphoribosyl-AMP. 1-(5-Phospho-D-ribosyl)-ATP + H2O <=> Phosphoribosyl-AMP + Diphosphate (R04035, EC 3.6.1.31). Catalysed by phosphoribosyl-AMP cyclohydrolase / phosphoribosyl-ATP pyrophosphohydrolase: hisI (KKHFBJBL_02325).
Step 3: Phosphoribosyl-AMP <=> 5-(5-Phospho-D-ribosylaminoformimino)-1-(5-phosphoribosyl)-imidazole-4-carboxamide. Phosphoribosyl-AMP + H2O <=> 5-(5-Phospho-D-ribosylaminoformimino)-1-(5-phosphoribosyl)-imidazole-4-carboxamide (R04037, EC 3.5.4.19). Catalysed by phosphoribosyl-AMP cyclohydrolase / phosphoribosyl-ATP pyrophosphohydrolase: hisI.
Step 4: 5-(5-Phospho-D-ribosylaminoformimino)-1-(5-phosphoribosyl)-imidazole-4-carboxamide <=> N-(5'-Phospho-D-1'-ribulosylformimino)-5-amino-1-(5''-phospho-D-ribosyl)-4-imidazolecarboxamide (R04640, EC 5.3.1.16). Catalysed by phosphoribosylformimino-5-aminoimidazole carboxamide ribotide isomerase: hisA (KKHFBJBL_02323).
Step 5: N-(5'-Phospho-D-1'-ribulosylformimino)-5-amino-1-(5''-phospho-D-ribosyl)-4-imidazolecarboxamide <=> D-erythro-1-(Imidazol-4-yl)glycerol 3-phosphate. N-(5'-Phospho-D-1'-ribulosylformimino)-5-amino-1-(5''-phospho-D-ribosyl)-4-imidazolecarboxamide + L-Glutamine <=> D-erythro-1-(Imidazol-4-yl)glycerol 3-phosphate + 1-(5'-Phosphoribosyl)-5-amino-4-imidazolecarboxamide + L-Glutamate (R04558, EC 4.3.2.10). Catalysed by imidazole glycerol-phosphate synthase subunit HisF: hisF (KKHFBJBL_02324); imidazole glycerol-phosphate synthase subunit HisH: hisH (KKHFBJBL_02322).
Step 6: D-erythro-1-(Imidazol-4-yl)glycerol 3-phosphate <=> 3-(Imidazol-4-yl)-2-oxopropyl phosphate. D-erythro-1-(Imidazol-4-yl)glycerol 3-phosphate <=> 3-(Imidazol-4-yl)-2-oxopropyl phosphate + H2O (R03457, EC 4.2.1.19). Catalysed by imidazoleglycerol-phosphate dehydratase / histidinol-phosphatase: hisB (KKHFBJBL_02321).
Step 7: 3-(Imidazol-4-yl)-2-oxopropyl phosphate <=> L-Histidinol phosphate. L-Histidinol phosphate + 2-Oxoglutarate <=> 3-(Imidazol-4-yl)-2-oxopropyl phosphate + L-Glutamate (R03243, EC 2.6.1.9). Catalysed by histidinol-phosphate aminotransferase: hisC (KKHFBJBL_02554).
Step 8: L-Histidinol phosphate <=> L-Histidinol. L-Histidinol phosphate + H2O <=> L-Histidinol + Orthophosphate (R03013, EC 3.1.3.15). Catalysed by imidazoleglycerol-phosphate dehydratase / histidinol-phosphatase: hisB.
Step 9: L-Histidinol <=> L-Histidinal. L-Histidinol + NAD+ <=> L-Histidinal + NADH + H+ (R03012, EC 1.1.1.23). Catalysed by histidinol dehydrogenase: hisD (KKHFBJBL_02320).
Step 10: L-Histidinal <=> L-Histidine. L-Histidinal + H2O + NAD+ <=> L-Histidine + NADH + H+ (R01163, EC 1.1.1.23). Catalysed by histidinol dehydrogenase: hisD.

[Lysine biosynthesis, succinyl-DAP pathway, aspartate => lysine (module M00016, complete in this genome)]
Step 1: L-Aspartate <=> 4-Phospho-L-aspartate. ATP + L-Aspartate <=> ADP + 4-Phospho-L-aspartate (R00480, EC 2.7.2.4). Catalysed by aspartate kinase: lysC (KKHFBJBL_03010).
Step 2: 4-Phospho-L-aspartate <=> L-Aspartate 4-semialdehyde. L-Aspartate 4-semialdehyde + Orthophosphate + NADP+ <=> 4-Phospho-L-aspartate + NADPH + H+ (R02291, EC 1.2.1.11). Catalysed by aspartate-semialdehyde dehydrogenase: asd2 (KKHFBJBL_02995).
Step 3: L-Aspartate 4-semialdehyde <=> (2S,4S)-4-Hydroxy-2,3,4,5-tetrahydrodipicolinate. L-Aspartate 4-semialdehyde + Pyruvate <=> (2S,4S)-4-Hydroxy-2,3,4,5-tetrahydrodipicolinate + H2O (R10147, EC 4.3.3.7). Catalysed by 4-hydroxy-tetrahydrodipicolinate synthase: dapA (KKHFBJBL_01445).
Step 4: (2S,4S)-4-Hydroxy-2,3,4,5-tetrahydrodipicolinate <=> 2,3,4,5-Tetrahydrodipicolinate. 2,3,4,5-Tetrahydrodipicolinate + NAD+ + H2O <=> (2S,4S)-4-Hydroxy-2,3,4,5-tetrahydrodipicolinate + NADH + H+ (R04198, EC 1.17.1.8). Catalysed by 4-hydroxy-tetrahydrodipicolinate reductase: dapB (KKHFBJBL_02858). Alternatively: 2,3,4,5-Tetrahydrodipicolinate + NADP+ + H2O <=> (2S,4S)-4-Hydroxy-2,3,4,5-tetrahydrodipicolinate + NADPH + H+ (R04199, EC 1.17.1.8). Catalysed by 4-hydroxy-tetrahydrodipicolinate reductase: dapB.
Step 5: 2,3,4,5-Tetrahydrodipicolinate <=> N-Succinyl-2-L-amino-6-oxoheptanedioate. Succinyl-CoA + 2,3,4,5-Tetrahydrodipicolinate + H2O <=> CoA + N-Succinyl-2-L-amino-6-oxoheptanedioate (R04365, EC 2.3.1.117). Catalysed by 2,3,4,5-tetrahydropyridine-2,6-dicarboxylate N-succinyltransferase: dapD (KKHFBJBL_02546).
Step 6: N-Succinyl-2-L-amino-6-oxoheptanedioate <=> N-Succinyl-LL-2,6-diaminoheptanedioate. N-Succinyl-LL-2,6-diaminoheptanedioate + 2-Oxoglutarate <=> N-Succinyl-2-L-amino-6-oxoheptanedioate + L-Glutamate (R04475, EC 2.6.1.17). Catalysed by acetylornithine/N-succinyldiaminopimelate aminotransferase: argD (KKHFBJBL_02570).
Step 7: N-Succinyl-LL-2,6-diaminoheptanedioate <=> LL-2,6-Diaminoheptanedioate. N-Succinyl-LL-2,6-diaminoheptanedioate + H2O <=> Succinate + LL-2,6-Diaminoheptanedioate (R02734, EC 3.5.1.18). Catalysed by succinyl-diaminopimelate desuccinylase: dapE_2 (KKHFBJBL_02579).
Step 8: LL-2,6-Diaminoheptanedioate <=> meso-2,6-Diaminoheptanedioate (R02735, EC 5.1.1.7). Catalysed by diaminopimelate epimerase: dapF (KKHFBJBL_02702).
Step 9: meso-2,6-Diaminoheptanedioate <=> L-Lysine. meso-2,6-Diaminoheptanedioate <=> L-Lysine + CO2 (R00451, EC 4.1.1.20). Catalysed by diaminopimelate decarboxylase: lysA (KKHFBJBL_02632).

[Gluconeogenesis, oxaloacetate => fructose-6P (module M00003, complete in this genome)]
Step 1: Oxaloacetate <=> Phosphoenolpyruvate. GTP + Oxaloacetate <=> GDP + Phosphoenolpyruvate + CO2 (R00431, EC 4.1.1.32). Catalysed by phosphoenolpyruvate carboxykinase (GTP): pckG (KKHFBJBL_00965). Alternatively: ITP + Oxaloacetate <=> IDP + Phosphoenolpyruvate + CO2 (R00726, EC 4.1.1.32). Catalysed by phosphoenolpyruvate carboxykinase (GTP): pckG.
Step 2: Phosphoenolpyruvate <=> 2-Phospho-D-glycerate. 2-Phospho-D-glycerate <=> Phosphoenolpyruvate + H2O (R00658, EC 4.2.1.11). Catalysed by enolase 1/2/3: eno (KKHFBJBL_01378).
Step 3: 2-Phospho-D-glycerate <=> 3-Phospho-D-glycerate (R01518, EC 5.4.2.11). Catalysed by 2,3-bisphosphoglycerate-dependent phosphoglycerate mutase: gpmA_2 (KKHFBJBL_02949).
Step 4: 3-Phospho-D-glycerate <=> 3-Phospho-D-glyceroyl phosphate. ATP + 3-Phospho-D-glycerate <=> ADP + 3-Phospho-D-glyceroyl phosphate (R01512, EC 2.7.2.3). Catalysed by phosphoglycerate kinase: pgk (KKHFBJBL_00494).
Step 5: 3-Phospho-D-glyceroyl phosphate <=> D-Glyceraldehyde 3-phosphate. D-Glyceraldehyde 3-phosphate + Orthophosphate + NAD+ <=> 3-Phospho-D-glyceroyl phosphate + NADH + H+ (R01061, EC 1.2.1.12). Catalysed by glyceraldehyde 3-phosphate dehydrogenase (phosphorylating): gap1 (KKHFBJBL_00495).
Step 6: D-Glyceraldehyde 3-phosphate <=> Glycerone phosphate (R01015, EC 5.3.1.1). Catalysed by triosephosphate isomerase (TIM): tpiA (KKHFBJBL_01406).
Step 7: Glycerone phosphate + D-Glyceraldehyde 3-phosphate <=> D-Fructose 1,6-bisphosphate. D-Fructose 1,6-bisphosphate <=> Glycerone phosphate + D-Glyceraldehyde 3-phosphate (R01068, EC 4.1.2.13). Catalysed by fructose-bisphosphate aldolase, class II: fda (KKHFBJBL_00493).
Step 8: D-Fructose 1,6-bisphosphate <=> D-Fructose 6-phosphate. D-Fructose 1,6-bisphosphate + H2O <=> D-Fructose 6-phosphate + Orthophosphate (R00762, EC 3.1.3.11). Catalysed by fructose-1,6-bisphosphatase II / sedoheptulose-1,7-bisphosphatase: glpX (KKHFBJBL_01316).

[Methionine biosynthesis, aspartate => homoserine => methionine (module M00017, complete in this genome)]
Step 1: L-Aspartate <=> 4-Phospho-L-aspartate. Reaction R00480 (lysC), as in step 1 of module M00016.
Step 2: 4-Phospho-L-aspartate <=> L-Aspartate 4-semialdehyde. Reaction R02291 (asd2), as in step 2 of module M00016.
Step 3: L-Aspartate 4-semialdehyde <=> L-Homoserine. L-Homoserine + NAD+ <=> L-Aspartate 4-semialdehyde + NADH + H+ (R01773, EC 1.1.1.3). Catalysed by homoserine dehydrogenase: KKHFBJBL_00310. Alternatively: L-Homoserine + NADP+ <=> L-Aspartate 4-semialdehyde + NADPH + H+ (R01775, EC 1.1.1.3). Catalysed by homoserine dehydrogenase: KKHFBJBL_00310.
Step 4: L-Homoserine <=> O-Succinyl-L-homoserine. Succinyl-CoA + L-Homoserine <=> CoA + O-Succinyl-L-homoserine (R01777, EC 2.3.1.46). Catalysed by homoserine O-acetyltransferase/O-succinyltransferase: metXS (KKHFBJBL_00309), metXA (KKHFBJBL_01273).
Step 5: O-Succinyl-L-homoserine <=> L-Cystathionine. O-Succinyl-L-homoserine + L-Cysteine <=> L-Cystathionine + Succinate (R03260, EC 2.5.1.48). Catalysed by cystathionine gamma-synthase: metB (KKHFBJBL_00308).
Step 6: From the product of step 3: L-Homoserine <=> O-Phospho-L-homoserine. ATP + L-Homoserine <=> ADP + O-Phospho-L-homoserine (R01771, EC 2.7.1.39). Catalysed by homoserine kinase type II: thrB (KKHFBJBL_00311).
